Cardiolipin Biosynthesis CL(13:0/13:0/i-15:0/22:0) (SMP0303383)

Organism: Mus musculus
Category: Metabolite Pathway / Metabolic

Reactions among these elements
1. Dihydroxyacetone phosphate + NADH => Glycerol 3-phosphate + NAD; catalysed by Glycerol-3-phosphate dehydrogenase [NAD(+)], cytoplasmic (Gpd1)

Proteins
Glycerol-3-phosphate dehydrogenase [NAD(+)], cytoplasmic (Gpd1, P13707); Glycerol-3-phosphate dehydrogenase [NAD(+)], cytoplasmic (Gpd1, Q5DTS5); 1-Acyl-sn-glycerol-3-phosphate acyltransferase epsilon (Agpat5, Q9D1E8); 1-acyl-sn-glycerol-3-phosphate acyltransferase epsilon (Agpat5, Q8CGN6); Phosphatidate cytidylyltransferase 2 (Cds2, Q99L43); Phosphatidate cytidylyltransferase 2 (Cds2, Q6NSU1); CDP-diacylglycerol--glycerol-3-phosphate 3-phosphatidyltransferase, mitochondrial (Pgs1, Q8BHF7); CDP-diacylglycerol--glycerol-3-phosphate 3-phosphatidyltransferase, mitochondrial (Pgs1, Q8R4R7); Phosphatidylglycerophosphatase and protein-tyrosine phosphatase 1 (Ptpmt1, Q66GT5); Phosphatidylglycerophosphatase and protein-tyrosine phosphatase 1 (Ptpmt1, Q9D622); Glycerol-3-phosphate acyltransferase; Cardiolipin synthase

Genes in the diagram
Gpam, Crls1

Metabolites
Coenzyme A; Cytidine monophosphate; Cytidine triphosphate; Dihydroxyacetone phosphate; Glycerol 3-phosphate; Hydrogen Ion; NAD; NADH; PG(16:0/16:0); Phosphate; Pyrophosphate; Tridecanoyl-CoA; Water

Description
Cardiolipin (CL) is an important component of the inner mitochondrial membrane where it constitutes about 20% of the total lipid composition. It is essential for the optimal function of numerous enzymes that are involved in mitochondrial energy metabolism (Wikipedia). Cardiolipin biosynthesis occurs mainly in the mitochondria, but there also exists an alternative synthesis route for CDP-diacylglycerol that takes place in the endoplasmic reticulum. This second route may supplement this pathway. All membrane-localized enzymes are coloured dark green in the image. First, dihydroxyacetone phosphate (or glycerone phosphate) from glycolysis is used by the cytosolic enzyme glycerol-3-phosphate dehydrogenase [NAD(+)] to synthesize sn-glycerol 3-phosphate. Second, the mitochondrial outer membrane enzyme glycerol-3-phosphate acyltransferase esterifies an acyl-group to the sn-1 position of sn-glycerol 3-phosphate to form 1-acyl-sn-glycerol 3-phosphate (lysophosphatidic acid or LPA). Third, the enzyme 1-acyl-sn-glycerol-3-phosphate acyltransferase converts LPA into phosphatidic acid (PA or 1,2-diacyl-sn-glycerol 3-phosphate) by esterifying an acyl-group to the sn-2 position of the glycerol backbone. PA is then transferred to the inner mitochondrial membrane to continue cardiolipin synthesis. Fourth, magnesium-dependent phosphatidate cytidylyltransferase catalyzes the conversion of PA into CDP-diacylglycerol. Fifth, CDP-diacylglycerol--glycerol-3-phosphate 3-phosphatidyltransferase synthesizes phosphatidylglycerophosphate (PGP). Sixth, phosphatidylglycerophosphatase and protein-tyrosine phosphatase dephosphorylates PGP to form phosphatidylglycerol (PG). Last, cardiolipin synthase catalyzes the synthesis of cardiolipin by transferring a phosphatidyl group from a second CDP-diacylglycerol to PG. It requires a divalent metal cation cofactor.

References
PMID 3027100, PMID 3755721, PMID 3015943, PMID 1721057, PMID 16682971, PMID 16141072